Path2Models BMID000000140396: C5-Branched dibasic acid metabolism
Organism: Desulfovibrio desulfuricans ND132
5 reactions and 14 genes.
The model assigns no subsystems; reactions are grouped by the KEGG pathway of their KEGG reaction, so a group may be only a fragment of its pathway. Arrows are two-way because the pipeline did not curate directions.

- H2O + citraconate(2-) <=> D-erythro-3-methylmalate(2-) in the intracellular. R03898 (EC 4.2.1.35), encoded by DND132_0723 or DND132_0724.
- NADH(2-) + CO(2) + 2-oxobutanoate <=> D-erythro-3-methylmalate(2-) + NAD(+) in the intracellular. (2R,3S)-3-methylmalate:NAD+ oxidoreductase (EC 1.1.1.85, 1.1.1.n5), encoded by DND132_0722.
- H2O + citraconate(2-) <=> D-citramalate(2-) in the intracellular. (R)-2-Methylmalate hydro-lyase (EC 4.2.1.35), encoded by DND132_0723 or DND132_0724.
- H(+) + 2 pyruvate <=> CO(2) + 2-acetyllactate in the intracellular. pyruvate:pyruvate acetaldehydetransferase (decarboxylating) (EC 2.2.1.6, 4.1.3.18), encoded by DND132_0315 or DND132_0316 or DND132_0400 or DND132_0401 or DND132_2123 or DND132_3247 or MetaCyc_GH21_325_MONOMER or MetaCyc_GH21_326_MONOMER or MetaCyc_GH21_410_MONOMER or MetaCyc_GH21_2163_MONOMER.
- CoA + itaconate(2-) + ATP <=> itaconyl-CoA(5-) + ADP + phosphate in the intracellular. Itaconate:CoA ligase (ADP-forming) (EC 6.2.1.5), encoded by DND132_0410.

Genes: DND132_0723, DND132_0724, DND132_0722, DND132_0315, DND132_0316, DND132_0400, DND132_0401, DND132_2123, DND132_3247, MetaCyc_GH21_325_MONOMER, MetaCyc_GH21_326_MONOMER, MetaCyc_GH21_410_MONOMER, MetaCyc_GH21_2163_MONOMER, DND132_0410